Phospholipid Biosynthesis in an organism or community that the file does not name
Subsystem of VcorneaeATCC50505 (maureencarey/paradigm), a genome-scale metabolic model of an organism or community that the file does not name. It holds 12 reactions and 10 genes.
The model file names no subsystems; reactions are grouped by the subsystem or pathway that their identifiers have in BiGG, VMH, KEGG or MetaCyc, so a group may be only a fragment of its pathway.

1. 1 phosphatidylinositol 3 kinase  yeast specific (PIN3K_SC)
   ATP + 0.01 Phosphatidyl 1D myo inositol yeast specific => ADP + H+ + 0.01 Phosphatidyl 1D myo 3 inositol yeast specific  (cytoplasm)
   Genes: VICG_01369-t26_1-p1

2. Phosphatidylinositol 3 phosphate 5 kinase  yeast specfic (PI3P5K_SC)
   ATP + 0.01 Phosphatidyl 1D myo 3 inositol yeast specific => ADP + H+ + 0.01 1 Phosphatidyl D myo inositol 3 5 bisphosphate yeast specific  (cytoplasm)
   Genes: VICG_00394-t26_1-p1

3. 1 phosphatidylinositol 3 5 bisphosphate 5 phosphatase  yeast specific (PI35BP5P_SC)
   H2O + 0.01 1 Phosphatidyl D myo inositol 3 5 bisphosphate yeast specific => Phosphate + 0.01 Phosphatidyl 1D myo 3 inositol yeast specific  (cytoplasm)
   Genes: VICG_00907-t26_1-p1 or VICG_01292-t26_1-p1

4. Diacylglycerol cholinephosphotransferase  yeast specific (DAGCPT_SC)
   0.01 1 2 Diacylglycerol yeast specific + CDPcholine => CMP + H+ + 0.01 Phosphatidylcholine yeast specific  (cytoplasm)
   Genes: VICG_00264-t26_1-p1 or VICG_02196-t26_1-p1

5. Ethanolaminephosphotransferase  yeast specific (ETHAPT_SC)
   0.01 1 2 Diacylglycerol yeast specific + CDPethanolamine => CMP + H+ + 0.01 Phosphatidylethanolamine yeast specific  (cytoplasm)
   Genes: VICG_02196-t26_1-p1

6. CDP Diacylglycerol synthetase  yeast specific (DASYN_SC)
   CTP + H+ + 0.01 Phosphatidate yeast specific => 0.01 CDPdiacylglycerol yeast specific + Diphosphate  (cytoplasm)
   Genes: VICG_00593-t26_1-p1

7. CDP diacylglycerol  serine O phosphatidyltransferae  yeast specific  mitochondrial (CDPDGPm_SCc)
   0.01 CDPdiacylglycerol yeast specific [cytoplasm] + Glycerol 3-phosphate [cytoplasm] => CMP [cytoplasm] + H+ [cytoplasm] + 0.01 Phosphatidylglycerophosphate yeast specific [mitochondrion]
   Genes: VICG_00246-t26_1-p1

8. Phosphatidylinositol 4 kinase  yeast specific (PIN4K_SC)
   ATP + 0.01 Phosphatidyl 1D myo inositol yeast specific => ADP + H+ + 0.01 Phosphatidyl 1D myo 4 inositol yeast specific  (cytoplasm)
   Genes: VICG_01296-t26_1-p1

9. Phosphatidylinositol 4 phosphate 5 kinase  yeast specfic (PI4P5K_SC)
   ATP + 0.01 Phosphatidyl 1D myo 4 inositol yeast specific => ADP + H+ + 0.01 1 Phosphatidyl D myo inositol 4 5 bisphosphate yeast specific  (cytoplasm)
   Genes: VICG_00394-t26_1-p1

10. 1 phosphatidylinositol 4 5 bisphosphate 5 phosphatase  yeast specific (PI45BP5P_SC)
   H2O + 0.01 1 Phosphatidyl D myo inositol 4 5 bisphosphate yeast specific => Phosphate + 0.01 Phosphatidyl 1D myo 4 inositol yeast specific  (cytoplasm)
   Genes: VICG_00907-t26_1-p1

11. Phosphatidylserine decarboxylase  yeast specific  vacuolar (PSERDv_SCc)
   H+ + 0.01 Phosphatidylserine yeast specific => CO2 + 0.01 Phosphatidylethanolamine yeast specific  (cytoplasm)
   Genes: VICG_01261-t26_1-p1

12. Phosphatidylserine decarboxylase  yeast specific  Golgi (PSERDg_SCc)
   H+ + 0.01 Phosphatidylserine yeast specific => CO2 + 0.01 Phosphatidylethanolamine yeast specific  (cytoplasm)
   Genes: VICG_01261-t26_1-p1

Genes: VICG_00907-t26_1-p1, VICG_01292-t26_1-p1, VICG_01369-t26_1-p1, VICG_00264-t26_1-p1, VICG_02196-t26_1-p1, VICG_00394-t26_1-p1, VICG_00593-t26_1-p1, VICG_01296-t26_1-p1, VICG_00246-t26_1-p1, VICG_01261-t26_1-p1